Nicotinate and nicotinamide metabolism in an organism or community that the file does not name
Subsystem of Model Exported from COBRA Toolbox (emilpaulitz/PCM), a genome-scale metabolic model of an organism or community that the file does not name. It holds 13 reactions and 2 genes.

- H2O, water + Nicotinamide adenine dinucleotide + 0.00900115 prot_Q94A82 => Adenosine 5-monophosphate + 2 H+, proton + Nicotinamide D-ribonucleotide in the chloroplast. NAD+ phosphohydrolase (EC 3.6.1.22, 3.6.1.9), encoded by At5g20070. Rhea 11800, 11801; KEGG R00103; MetaNetX MNXR145755. Imported from aragem model, gpr from Uniprot
- Adenosine 5-triphosphate + H+, proton + Nicotinamide D-ribonucleotide + 0.447201 prot_standard => Diphosphate, Pyrophosphate + Nicotinamide adenine dinucleotide in the chloroplast. ATP:nicotinamide-nucleotide adenylyltransferase (EC 2.7.7.1, 2.7.7.18), no gene assigned. Rhea 21360, 21361; KEGG R00137; MetaNetX MNXR95841. Evidence and GPR from Uniprot or BRENDA
- H2O, water + H+, proton + Nicotinamide + 0.447201 prot_standard => Nicotinate + Ammonia in the chloroplast. nicotinamide amidohydrolase (EC 3.5.1.19), no gene assigned. Rhea 14545, 14546; KEGG R01268; MetaNetX MNXR101977. Evidence and GPR from Uniprot or BRENDA
- H2O, water + Adenosine 5-triphosphate + Nicotinate + 5-Phosphoribosyl 1-pyrophosphate + 0.447201 prot_standard => Adenosine 5-diphosphate + Orthophosphate + Diphosphate, Pyrophosphate + H+, proton + Nicotinic acid ribonucleotide in the chloroplast. 5-phospho-alpha-D-ribose 1-diphosphate:nicotinate ligase (ADP, diphosphate-forming) (EC 6.3.4.21), no gene assigned. Rhea 36163, 36164; KEGG R01724; MetaNetX MNXR188489. Evidence and GPR from Uniprot or BRENDA
- Adenosine 5-triphosphate + H+, proton + Nicotinic acid ribonucleotide + 0.447201 prot_standard => Diphosphate, Pyrophosphate + Deamino-NAD+ in the chloroplast. ATP:nicotinamide-nucleotide adenylyltransferase (EC 2.7.7.1, 2.7.7.18), no gene assigned. Rhea 22860, 22861; KEGG R03005; MetaNetX MNXR188513. Evidence and GPR from Uniprot or BRENDA
- Adenosine 5-triphosphate + Deamino-NAD+ + Ammonia + 0.447201 prot_standard => Adenosine 5-monophosphate + Diphosphate, Pyrophosphate + H+, proton + Nicotinamide adenine dinucleotide in the chloroplast. deamido-NAD+:ammonia ligase (AMP-forming) (EC 6.3.1.5, 6.3.5.1), no gene assigned. Rhea 21188, 21189; KEGG R00189; MetaNetX MNXR188487. Evidence and GPR from Uniprot or BRENDA
- H2O, water + Adenosine 5-triphosphate + Glutamine + Deamino-NAD+ + 0.447201 prot_standard => Adenosine 5-monophosphate + Diphosphate, Pyrophosphate + Glutamate + H+, proton + Nicotinamide adenine dinucleotide in the chloroplast. deamido-NAD+:L-glutamine amido-ligase (AMP-forming) (EC 6.3.5.1), no gene assigned. Rhea 24384, 24385; KEGG R00257; MetaNetX MNXR190938. Evidence and GPR from Uniprot or BRENDA
- H2O, water + Deamino-NAD+ + 0.00900115 prot_Q94A82 => Adenosine 5-monophosphate + 2 H+, proton + Nicotinic acid ribonucleotide in the chloroplast. deamino-NAD+ nucleotidohydrolase (EC 3.6.1.22, 3.6.1.9), encoded by At5g20070. KEGG R03004; MetaNetX MNXR190936. Imported from aragem model, gpr from Uniprot
- Nicotinamide adenine dinucleotide phosphate - reduced + Nicotinamide adenine dinucleotide + 0.447201 prot_standard => Nicotinamide adenine dinucleotide - reduced + Nicotinamide adenine dinucleotide phosphate in the chloroplast. NADPH:NAD+ oxidoreductase (EC 1.6.1.1, 1.6.1.2, 1.6.1.3), no gene assigned. Rhea 11692, 11693; KEGG R00112; MetaNetX MNXR101898.
- Nicotinamide adenine dinucleotide - reduced + Nicotinamide adenine dinucleotide phosphate + 0.447201 prot_standard => Nicotinamide adenine dinucleotide phosphate - reduced + Nicotinamide adenine dinucleotide in the chloroplast. NADPH:NAD+ oxidoreductase (reversible) (EC 1.6.1.1, 1.6.1.2, 1.6.1.3), no gene assigned. Rhea 11692, 11693; KEGG R00112; MetaNetX MNXR101898.
- H2O, water + Nicotinamide adenine dinucleotide phosphate + 0.447201 prot_standard => Orthophosphate + Nicotinamide adenine dinucleotide in the chloroplast. NADP+ 2'-phosphohydrolase (EC 3.1.3.108), no gene assigned. Rhea 28050, 28051; KEGG R00118; MetaNetX MNXR101798. Evidence and GPR from Uniprot or BRENDA
- O2, oxygen + Aspartate + 1.56284 prot_G01210 => Hydrogen peroxide + iminoaspartate in the chloroplast. L-aspartate:oxygen oxidoreductase (EC 1.4.3.16), encoded by ATN13_5G22570. Rhea 25876, 25877; KEGG R00481; MetaNetX MNXR198894.
- H2O, water + Succinate semialdehyde + Nicotinamide adenine dinucleotide + 0.447201 prot_standard => Nicotinamide adenine dinucleotide - reduced + Succinate + H+, proton in the chloroplast. succinate-semialdehyde:NAD+ oxidoreductase (EC 1.2.1.16, 1.2.1.24), no gene assigned. Rhea 13217, 13218; KEGG R00713; MetaNetX MNXR104540. Evidence and GPR from Uniprot or BRENDA